One subsystem of Arnold2014_WT_Cntl_Loopless_100220 (HAHerrmann/FluxSamplingCol0Fum2), a genome-scale metabolic model of Arabidopsis thaliana: 7 reactions and 17 genes.

- Threonine → Acetaldehyde + Glycine in the cytosol. Thr aldolase (EC 4.1.2.5), encoded by THA1 [AT1G08630].
- NAD+ + Acetaldehyde + H2O, water → Acetate + NADH + H+, proton in the cytosol. ACD oxidoreductase (EC 1.2.1.3), encoded by ALDH22A1 [AT3G66658] or ALDH2C4 [AT3G24503] or ALDH3F1 [AT4G36250] or ALDH3H1 [AT1G44170] or ALDH7B4 [AT1G54100].
- 2 Hydrogen peroxide → 2 H2O, water + O2, oxygen in the chloroplast. Catalase (EC 1.11.1.6), encoded by 4*(CAT3 [AT1G20620] or CAT1 [AT1G20630] or CAT2 [AT4G35090]).
- Glycolate + O2, oxygen → Glyoxylate + Hydrogen peroxide in the chloroplast. GCA oxidase (EC 1.1.3.15), encoded by GOX1 [AT3G14420] or GOX2 [AT3G14415].
- Serine + Glyoxylate → Hydroxypyruvate + Glycine in the chloroplast. Ser:GLX aminotransferase (EC 2.6.1.45), encoded by 2*(AGT [AT2G13360]. Closed in the default model.
- H+, proton + Hydroxypyruvate + NADH → Glycerate + NAD+ in the chloroplast. GCEA dehydrogenase (EC 1.1.1.29), encoded by HPR [AT1G68010]. Closed in the default model.
- Glyoxylate + Glutamate → alpha-Ketoglutarate, 2-Oxoglutarate + Glycine in the chloroplast. Glu:GLX aminotransferase (EC 2.6.1.4), encoded by GGT1 [AT1G23310] or AOAT2 [AT1G70580].

Genes: THA1, ALDH22A1, ALDH2C4, ALDH3F1, ALDH3H1, ALDH7B4, GOX1, GOX2, 4*, CAT3, CAT1, CAT2, 2*, AGT, HPR, GGT1, AOAT2

Subsystem: glycine synthesis